AGORA2 Acinetobacter calcoaceticus TG19585: Others
Organism: Acinetobacter calcoaceticus TG19585
6 reactions and 12 genes.

reaction | equation | compartment | EC | gene rule | PMID
MALDC: Malonate decarboxylase | Malonate + proton -> Acetate + Carbon dioxide | cytosol | 4.1.1.89 | B789_RS0114765 and unknown genes and B789_RS0114745 and B789_RS0114755 and B789_RS0114760 and unknown gene | -
PARGIH: Protein arginine iminohydrolase | L-Arginyl-Protein + Water + proton <-> Ammonium + Protein L-citrulline | cytosol | - | B789_RS0111305 or WP_017388939.1 | -
PRODTHLOX: NADPH protein-disulfide oxidoreductase | Nicotinamide adenine dinucleotide phosphate + Protein dithiol <-> proton + Nicotinamide adenine dinucleotide phosphate - reduced + Protein disulfide | cytosol | - | B789_RS0111360 | -
TCBO: Tricarballylate oxidase | Ubiquinone-8 + Tricarballylate -> cis-Aconitate + Ubiquinol-8 | cytosol | - | B789_RS0100275 and B789_RS0100280 | -
TPRDPCOAS: triphosphoribosyl-dephospho-CoA synthase | ATP + Dephospho-CoA + proton <-> Adenine + 2-(5-triphosphoribosyl)-3-dephospho-CoA | cytosol | - | WP_003653460.1 or B789_RS0110590 | -
TRDOXOX: Peptide-methionine thioredoxin-disulfide S-oxidoreductase | Water + Peptide-L-methionine + Oxidized thioredoxin <-> Peptide-L-methionine (R)-S-oxide + Reduced thioredoxin | cytosol | - | B789_RS0114965 | -